# Carbon metabolism - Priestia megaterium DSM 319
KEGG pathway bmd01200
Organism: Priestia megaterium DSM 319 (Prokaryotes > Bacteria > Bacilli > Priestia)
Derived from the reference map by orthology, which does not show that the pathway is active here.
Class: Pathway map

Carbon metabolism is the most basic aspect of life. This map presents an overall view of central carbon metabolism, where the number of carbons is shown for each compound denoted by a circle, excluding a cofactor (CoA, CoM, THF, or THMPT) that is replaced by an asterisk. The map contains carbon utilization pathways of glycolysis (map00010), pentose phosphate pathway (map00030), and citrate cycle (map00020), and six known carbon fixation pathways (map00710 and map00720) as well as some pathways of methane metabolism (map00680). The six carbon fixation pathways are: (1) reductive pentose phosphate cycle (Calvin cycle) in plants and cyanobacteria that perform oxygenic photosynthesis, (2) reductive citrate cycle in photosynthetic green sulfur bacteria and some chemolithoautotrophs, (3) 3-hydroxypropionate bi-cycle in photosynthetic green nonsulfur bacteria, two variants of 4-hydroxybutyrate pathways in Crenarchaeota called (4) hydroxypropionate-hydroxybutyrate cycle and (5) dicarboxylate-hydroxybutyrate cycle, and (6) reductive acetyl-CoA pathway in methanogenic bacteria.

Pentose phosphate pathway (Pentose phosphate cycle) (module M00004, complete in this genome)
1. beta-D-Glucose 6-phosphate => D-Glucono-1,5-lactone 6-phosphate. beta-D-Glucose 6-phosphate + NADP+ <=> D-Glucono-1,5-lactone 6-phosphate + NADPH + H+ (R02736, EC 1.1.1.363, 1.1.1.49). Catalysed by glucose-6-phosphate 1-dehydrogenase: zwf (BMD_1517), zwf (BMD_1913), zwf (BMD_3268), zwf (BMD_5196). Alternatively: beta-D-Glucose 6-phosphate + NAD+ <=> D-Glucono-1,5-lactone 6-phosphate + NADH + H+ (R10907, EC 1.1.1.363). Catalysed by glucose-6-phosphate 1-dehydrogenase: zwf.
2. D-Glucono-1,5-lactone 6-phosphate => 6-Phospho-D-gluconate. D-Glucono-1,5-lactone 6-phosphate + H2O <=> 6-Phospho-D-gluconate (R02035, EC 3.1.1.31). Catalysed by 6-phosphogluconolactonase: BMD_0305.
3. 6-Phospho-D-gluconate => D-Ribulose 5-phosphate. 6-Phospho-D-gluconate + NADP+ <=> D-Ribulose 5-phosphate + CO2 + NADPH + H+ (R01528, EC 1.1.1.44). Catalysed by 6-phosphogluconate dehydrogenase: gnd (BMD_0753), gnd (BMD_1316), gnd (BMD_3266), gnd (BMD_5197). Alternatively: 6-Phospho-D-gluconate + NAD+ <=> D-Ribulose 5-phosphate + CO2 + NADH + H+ (R10221, EC 1.1.1.343). Catalysed by 6-phosphogluconate dehydrogenase: gnd.
4. D-Ribulose 5-phosphate <=> D-Xylulose 5-phosphate (R01529, EC 5.1.3.1). Catalysed by ribulose-phosphate 3-epimerase: rpe (BMD_4220).
5. From the product of step 3: D-Ribulose 5-phosphate <=> D-Ribose 5-phosphate. D-Ribose 5-phosphate <=> D-Ribulose 5-phosphate (R01056, EC 5.3.1.6). Catalysed by ribose 5-phosphate isomerase A: rpiA (BMD_1032); ribose 5-phosphate isomerase B: rpiB (BMD_5148).
6. D-Ribose 5-phosphate + D-Xylulose 5-phosphate <=> Sedoheptulose 7-phosphate + D-Glyceraldehyde 3-phosphate. Sedoheptulose 7-phosphate + D-Glyceraldehyde 3-phosphate <=> D-Ribose 5-phosphate + D-Xylulose 5-phosphate (R01641, EC 2.2.1.1). Catalysed by transketolase: tkt (BMD_3267), tkt (BMD_4073).
7. Sedoheptulose 7-phosphate + D-Glyceraldehyde 3-phosphate <=> D-Erythrose 4-phosphate + D-Fructose 6-phosphate (R08575, EC 2.2.1.2). Catalysed by transaldolase: tal (BMD_1847), talC (BMD_2287), tal (BMD_3265), tal (BMD_5160).
8. D-Erythrose 4-phosphate + D-Xylulose 5-phosphate <=> D-Fructose 6-phosphate + D-Glyceraldehyde 3-phosphate. D-Fructose 6-phosphate + D-Glyceraldehyde 3-phosphate <=> D-Erythrose 4-phosphate + D-Xylulose 5-phosphate (R01067, EC 2.2.1.1). Catalysed by transketolase: tkt.
9. D-Fructose 6-phosphate <=> alpha-D-Glucose 6-phosphate. alpha-D-Glucose 6-phosphate <=> D-Fructose 6-phosphate (R13199, EC 5.3.1.9). Catalysed by glucose-6-phosphate isomerase: pgi (BMD_4923).
10. alpha-D-Glucose 6-phosphate <=> beta-D-Glucose 6-phosphate (R02739, EC 5.3.1.9). Catalysed by glucose-6-phosphate isomerase: pgi.

Glycolysis (Embden-Meyerhof pathway), glucose => pyruvate (module M00001, complete in this genome)
1. alpha-D-Glucose => alpha-D-Glucose 6-phosphate. ATP + alpha-D-Glucose <=> ADP + alpha-D-Glucose 6-phosphate (R01786, EC 2.7.1.2). Catalysed by glucokinase: glk (BMD_4487).
2. alpha-D-Glucose 6-phosphate <=> D-Fructose 6-phosphate. Reaction R13199 (pgi), as in step 9 of module M00004.
3. D-Fructose 6-phosphate => D-Fructose 1,6-bisphosphate. ATP + D-Fructose 6-phosphate <=> ADP + D-Fructose 1,6-bisphosphate (R00756, EC 2.7.1.11). Catalysed by 6-phosphofructokinase 1: pfkA (BMD_3977).
4. D-Fructose 1,6-bisphosphate <=> Glycerone phosphate + D-Glyceraldehyde 3-phosphate (R01068, EC 4.1.2.13). Catalysed by fructose-bisphosphate aldolase, class II: fba (BMD_5161).
5. Glycerone phosphate <=> D-Glyceraldehyde 3-phosphate. D-Glyceraldehyde 3-phosphate <=> Glycerone phosphate (R01015, EC 5.3.1.1). Catalysed by triosephosphate isomerase (TIM): tpiA (BMD_5036).
6. D-Glyceraldehyde 3-phosphate <=> 3-Phospho-D-glyceroyl phosphate. D-Glyceraldehyde 3-phosphate + Orthophosphate + NAD+ <=> 3-Phospho-D-glyceroyl phosphate + NADH + H+ (R01061, EC 1.2.1.12, 1.2.1.59). Catalysed by glyceraldehyde 3-phosphate dehydrogenase (phosphorylating): gap (BMD_5038); glyceraldehyde-3-phosphate dehydrogenase (NAD(P)+) (phosphorylating): gap (BMD_4746). Alternatively: D-Glyceraldehyde 3-phosphate + Orthophosphate + NADP+ <=> 3-Phospho-D-glyceroyl phosphate + NADPH + H+ (R01063, EC 1.2.1.59). Catalysed by glyceraldehyde-3-phosphate dehydrogenase (NAD(P)+) (phosphorylating): gap.
7. 3-Phospho-D-glyceroyl phosphate <=> 3-Phospho-D-glycerate. ATP + 3-Phospho-D-glycerate <=> ADP + 3-Phospho-D-glyceroyl phosphate (R01512, EC 2.7.2.3). Catalysed by phosphoglycerate kinase: pgk (BMD_5037).
8. 3-Phospho-D-glycerate <=> 2-Phospho-D-glycerate. 2-Phospho-D-glycerate <=> 3-Phospho-D-glycerate (R01518, EC 5.4.2.11, 5.4.2.12). Catalysed by 2,3-bisphosphoglycerate-dependent phosphoglycerate mutase: BMD_0557; 2,3-bisphosphoglycerate-independent phosphoglycerate mutase: gpmI (BMD_5035).
9. 2-Phospho-D-glycerate <=> Phosphoenolpyruvate. 2-Phospho-D-glycerate <=> Phosphoenolpyruvate + H2O (R00658, EC 4.2.1.11). Catalysed by enolase 1/2/3: eno (BMD_5034).
10. Phosphoenolpyruvate => Pyruvate. ATP + Pyruvate <=> ADP + Phosphoenolpyruvate (R00200, EC 2.7.1.40). Catalysed by pyruvate kinase: pyk (BMD_1526), pyk (BMD_4760).

Citrate cycle (TCA cycle, Krebs cycle) (module M00009, complete in this genome)
1. Acetyl-CoA + Oxaloacetate <=> Citrate. Citrate + CoA <=> Acetyl-CoA + H2O + Oxaloacetate (R00351, EC 2.3.3.1, 2.3.3.5). Catalysed by citrate synthase: citA (BMD_3077); 2-methylcitrate synthase: citZ (BMD_4756).
2. Citrate => Isocitrate. Citrate <=> cis-Aconitate + H2O (R01325, EC 4.2.1.3). Catalysed by aconitate hydratase A / 2-methylisocitrate dehydratase: acnA (BMD_2546). Then: Isocitrate <=> cis-Aconitate + H2O (R01900, EC 4.2.1.3). Catalysed by aconitate hydratase A / 2-methylisocitrate dehydratase: acnA. Alternatively: Citrate <=> Isocitrate (R01324, EC 4.2.1.3). Catalysed by aconitate hydratase A / 2-methylisocitrate dehydratase: acnA.
3. Isocitrate => 2-Oxoglutarate. Isocitrate + NADP+ <=> Oxalosuccinate + NADPH + H+ (R01899, EC 1.1.1.42). Catalysed by isocitrate dehydrogenase: icd (BMD_4755). Then: Oxalosuccinate <=> 2-Oxoglutarate + CO2 (R00268, EC 1.1.1.42). Catalysed by isocitrate dehydrogenase: icd. Alternatively: Isocitrate + NADP+ <=> 2-Oxoglutarate + CO2 + NADPH + H+ (R00267, EC 1.1.1.42). Catalysed by isocitrate dehydrogenase: icd.
4. 2-Oxoglutarate + Enzyme N6-(lipoyl)lysine => [Dihydrolipoyllysine-residue succinyltransferase] S-succinyldihydrolipoyllysine. 2-Oxoglutarate + Thiamin diphosphate <=> 3-Carboxy-1-hydroxypropyl-ThPP + CO2 (R00621, EC 1.2.4.2). Catalysed by 2-oxoglutarate dehydrogenase E1 component: odhA (BMD_2926). Then: 3-Carboxy-1-hydroxypropyl-ThPP + Enzyme N6-(lipoyl)lysine <=> [Dihydrolipoyllysine-residue succinyltransferase] S-succinyldihydrolipoyllysine + Thiamin diphosphate (R03316, EC 1.2.4.2). Catalysed by 2-oxoglutarate dehydrogenase E1 component: odhA. Alternatively: 2-Oxoglutarate + Enzyme N6-(lipoyl)lysine <=> [Dihydrolipoyllysine-residue succinyltransferase] S-succinyldihydrolipoyllysine + CO2 (R01700, EC 1.2.4.2). Catalysed by 2-oxoglutarate dehydrogenase E1 component: odhA.
5. [Dihydrolipoyllysine-residue succinyltransferase] S-succinyldihydrolipoyllysine => Succinyl-CoA + Enzyme N6-(dihydrolipoyl)lysine. Succinyl-CoA + Enzyme N6-(dihydrolipoyl)lysine <=> CoA + [Dihydrolipoyllysine-residue succinyltransferase] S-succinyldihydrolipoyllysine (R02570, EC 2.3.1.61). Catalysed by 2-oxoglutarate dehydrogenase E2 component (dihydrolipoamide succinyltransferase): odhB (BMD_2925).
6. Enzyme N6-(dihydrolipoyl)lysine => Enzyme N6-(lipoyl)lysine. Enzyme N6-(dihydrolipoyl)lysine + NAD+ <=> Enzyme N6-(lipoyl)lysine + NADH + H+ (R07618, EC 1.8.1.4). Catalysed by dihydrolipoyl dehydrogenase: pdhD (BMD_1329), acoL (BMD_1875), lpdV (BMD_4426).
* Alternative to steps 4-5: 2-Oxoglutarate <=> Succinyl-CoA. 2 Reduced ferredoxin + Succinyl-CoA + CO2 + 2 H+ <=> 2 Oxidized ferredoxin + 2-Oxoglutarate + CoA (R01197, EC 1.2.7.11, 1.2.7.3). Catalysed by 2-oxoglutarate/2-oxoacid ferredoxin oxidoreductase subunit alpha: BMD_4101; 2-oxoglutarate/2-oxoacid ferredoxin oxidoreductase subunit beta: BMD_4100.
7. Succinyl-CoA <=> Succinate. ATP + Succinate + CoA <=> ADP + Orthophosphate + Succinyl-CoA (R00405, EC 6.2.1.5). Catalysed by succinyl-CoA synthetase alpha subunit: sucD (BMD_4191); succinyl-CoA synthetase beta subunit: sucC (BMD_4192). Alternatively: Succinyl-CoA + Acetate <=> Acetyl-CoA + Succinate (R10343, EC 2.8.3.18). Catalysed by succinyl-CoA:acetate CoA-transferase: BMD_2706.
8. Succinate <=> Fumarate. Quinone + Succinate <=> Hydroquinone + Fumarate (R02164, EC 1.3.5.1). Catalysed by succinate dehydrogenase flavoprotein subunit: sdhA (BMD_4710); succinate dehydrogenase iron-sulfur subunit: sdhB (BMD_4709); succinate dehydrogenase cytochrome b subunit: sdhC (BMD_4711).
9. Fumarate <=> (S)-Malate. (S)-Malate <=> Fumarate + H2O (R01082, EC 4.2.1.2). Catalysed by fumarate hydratase, class I: BMD_0387; fumarate hydratase, class II: fumC (BMD_2279).
10. (S)-Malate => Oxaloacetate. (S)-Malate + NAD+ <=> Oxaloacetate + NADH + H+ (R00342, EC 1.1.1.37). Catalysed by malate dehydrogenase: mdh (BMD_3656), mdh (BMD_4754). Alternatively: (S)-Malate + Quinone <=> Oxaloacetate + Hydroquinone (R00361, EC 1.1.5.4). Catalysed by malate dehydrogenase (quinone): mqo (BMD_2731), mqo (BMD_2876).

Formaldehyde assimilation, ribulose monophosphate pathway (module M00345, complete in this genome)
1. D-Ribulose 5-phosphate + Formaldehyde <=> D-arabino-Hex-3-ulose 6-phosphate (R05338, EC 4.1.2.43). Catalysed by 3-hexulose-6-phosphate synthase: hxlA (BMD_0891), hxlA (BMD_1519), hxlA (BMD_2971).
2. D-arabino-Hex-3-ulose 6-phosphate <=> D-Fructose 6-phosphate (R05339, EC 5.3.1.27). Catalysed by 6-phospho-3-hexuloisomerase: BMD_0890, BMD_2970.
3. D-Fructose 6-phosphate => D-Fructose 1,6-bisphosphate. Reaction R00756 (pfkA), as in step 3 of module M00001.
4. D-Fructose 1,6-bisphosphate <=> D-Glyceraldehyde 3-phosphate. Reaction R01068 (fba), as in step 4 of module M00001.

Glyoxylate cycle (module M00012, complete in this genome)
1. Acetyl-CoA + Oxaloacetate <=> Citrate. Reaction R00351 (citA, citZ), as in step 1 of module M00009.
2. Citrate => cis-Aconitate. Reaction R01325 (acnA), as in step 2 of module M00009.
3. cis-Aconitate => Isocitrate. Reaction R01900 (acnA), as in step 2 of module M00009.
4. Isocitrate => Glyoxylate. Isocitrate <=> Succinate + Glyoxylate (R00479, EC 4.1.3.1). Catalysed by isocitrate/methylisocitrate lyase: aceA (BMD_0637).
5. Acetyl-CoA + Glyoxylate <=> (S)-Malate. (S)-Malate + CoA <=> Acetyl-CoA + H2O + Glyoxylate (R00472, EC 2.3.3.9). Catalysed by malate synthase: glcB (BMD_2890).
6. (S)-Malate <=> Oxaloacetate. Reaction R00342 (mdh), as in step 10 of module M00009.

Glycine cleavage system (module M00621, complete in this genome)
1. Glycine + Lipoylprotein <=> [Protein]-S8-aminomethyldihydrolipoyllysine + CO2 (R03425, EC 1.4.4.2). Catalysed by glycine cleavage system P protein (glycine dehydrogenase) subunit 1: gcvPA (BMD_4470); glycine cleavage system P protein (glycine dehydrogenase) subunit 2: gcvPB (BMD_4469).
2. [Protein]-S8-aminomethyldihydrolipoyllysine + Tetrahydrofolate <=> Dihydrolipoylprotein + 5,10-Methylenetetrahydrofolate + Ammonia (R04125, EC 2.1.2.10). Catalysed by glycine cleavage system T protein (aminomethyltransferase): gcvT (BMD_4471).
3. Dihydrolipoylprotein => Lipoylprotein. Dihydrolipoylprotein + NAD+ <=> Lipoylprotein + NADH + H+ (R03815, EC 1.8.1.4). Catalysed by dihydrolipoyl dehydrogenase: pdhD, acoL, lpdV.
4. From the substrate of step 2: Glycine + Tetrahydrofolate => Ammonia + 5,10-Methylenetetrahydrofolate. Glycine + Tetrahydrofolate + NAD+ <=> 5,10-Methylenetetrahydrofolate + Ammonia + CO2 + NADH + H+ (R01221, EC 1.4.1.27). Catalysed by glycine cleavage system P protein (glycine dehydrogenase) subunit 1: gcvPA; glycine cleavage system P protein (glycine dehydrogenase) subunit 2: gcvPB; dihydrolipoyl dehydrogenase: pdhD, acoL, lpdV; glycine cleavage system T protein (aminomethyltransferase): gcvT; glycine cleavage system H protein: gcvH (BMD_4988).

Serine biosynthesis, glycerate-3P => serine (module M00020, complete in this genome)
1. 3-Phospho-D-glycerate => 3-Phosphonooxypyruvate. 3-Phospho-D-glycerate + NAD+ <=> 3-Phosphonooxypyruvate + NADH + H+ (R01513, EC 1.1.1.95). Catalysed by D-3-phosphoglycerate dehydrogenase / 2-oxoglutarate reductase: BMD_2386, serA (BMD_4351).
2. 3-Phosphonooxypyruvate => O-Phospho-L-serine. O-Phospho-L-serine + 2-Oxoglutarate <=> 3-Phosphonooxypyruvate + L-Glutamate (R04173, EC 2.6.1.52). Catalysed by phosphoserine aminotransferase: serC (BMD_0588).
3. O-Phospho-L-serine => L-Serine. O-Phospho-L-serine + H2O <=> L-Serine + Orthophosphate (R00582, EC 3.1.3.3). Catalysed by phosphoserine phosphatase: BMD_2513.

Cysteine biosynthesis, serine => cysteine (module M00021, complete in this genome)
1. L-Serine => O-Acetyl-L-serine. L-Serine + Acetyl-CoA <=> O-Acetyl-L-serine + CoA (R00586, EC 2.3.1.30). Catalysed by serine O-acetyltransferase: cysE (BMD_0112), BMD_1111.
2. O-Acetyl-L-serine + Hydrogen sulfide => L-Cysteine. O-Acetyl-L-serine + Hydrogen sulfide <=> L-Cysteine + Acetate (R00897, EC 2.5.1.47). Catalysed by cysteine synthase: cysK (BMD_0092), ytkP (BMD_4826).

Phosphate acetyltransferase-acetate kinase pathway, acetyl-CoA => acetate (module M00579, complete in this genome)
1. Acetyl-CoA <=> Acetyl phosphate. Acetyl-CoA + Orthophosphate <=> CoA + Acetyl phosphate (R00230, EC 2.3.1.8). Catalysed by phosphate acetyltransferase: pta (BMD_5188).
2. Acetyl phosphate <=> Acetate. ATP + Acetate <=> ADP + Acetyl phosphate (R00315, EC 2.7.2.1). Catalysed by acetate kinase: ackA (BMD_4779).

Reductive citrate cycle (Arnon-Buchanan cycle) (module M00173, partly present)
1. Acetyl-CoA <=> Pyruvate. 2 Reduced ferredoxin + Acetyl-CoA + CO2 + 2 H+ <=> 2 Oxidized ferredoxin + Pyruvate + CoA (R01196, EC 1.2.7.11). Catalysed by 2-oxoglutarate/2-oxoacid ferredoxin oxidoreductase subunit alpha: BMD_4101; 2-oxoglutarate/2-oxoacid ferredoxin oxidoreductase subunit beta: BMD_4100.
2. Pyruvate => Phosphoenolpyruvate. ATP + Pyruvate + H2O <=> AMP + Phosphoenolpyruvate + Orthophosphate (R00199, EC 2.7.9.2). Catalysed by pyruvate, water dikinase: BMD_3507.
3. Phosphoenolpyruvate => Oxaloacetate. Orthophosphate + Oxaloacetate <=> H2O + Phosphoenolpyruvate + CO2 (R00345, EC 4.1.1.31). Catalysed by phosphoenolpyruvate carboxylase: BMD_0812.
* Alternative to steps 2-3: Pyruvate => Oxaloacetate. ATP + Pyruvate + HCO3- <=> ADP + Orthophosphate + Oxaloacetate (R00344, EC 6.4.1.1). Catalysed by pyruvate carboxylase: pycA (BMD_1350).
4. Oxaloacetate <=> (S)-Malate. Reaction R00342 (mdh), as in step 10 of module M00009.
5. (S)-Malate <=> Fumarate. Reaction R01082 (BMD_0387, fumC), as in step 9 of module M00009.
6. Fumarate <=> Succinate. Reaction R02164 (sdhA, sdhB, sdhC), as in step 8 of module M00009.
7. Succinate <=> Succinyl-CoA. Reaction R00405 (sucD, sucC), as in step 7 of module M00009.
8. Succinyl-CoA <=> 2-Oxoglutarate. Reaction R01197 (BMD_4101, BMD_4100), as in the alternative to steps 4-5 of module M00009.
9. 2-Oxoglutarate <=> Isocitrate. Reaction R00267 (icd), as in step 3 of module M00009.
10. Isocitrate => cis-Aconitate. Reaction R01900 (acnA), as in step 2 of module M00009.
11. cis-Aconitate => Citrate. Reaction R01325 (acnA), as in step 2 of module M00009.
12. Citrate => (3S)-Citryl-CoA. Reaction R01322. No gene is listed for this step.
13. (3S)-Citryl-CoA => Oxaloacetate + Acetyl-CoA. Reaction R00354. No gene is listed for this step.

Semi-phosphorylative Entner-Doudoroff pathway, gluconate => glycerate-3P (module M00308, partly present)
1. D-Gluconic acid => 2-Dehydro-3-deoxy-D-gluconate. Reaction R01538. No gene is listed for this step.
2. 2-Dehydro-3-deoxy-D-gluconate => 2-Dehydro-3-deoxy-6-phospho-D-gluconate. ATP + 2-Dehydro-3-deoxy-D-gluconate <=> ADP + 2-Dehydro-3-deoxy-6-phospho-D-gluconate (R01541, EC 2.7.1.45). Catalysed by 2-dehydro-3-deoxygluconokinase: BMD_1490, BMD_2975.
3. 2-Dehydro-3-deoxy-6-phospho-D-gluconate <=> D-Glyceraldehyde 3-phosphate + Pyruvate (R05605, EC 4.1.2.14). Catalysed by 2-dehydro-3-deoxyphosphogluconate aldolase / (4S)-4-hydroxy-2-oxoglutarate aldolase: BMD_2973.
4. D-Glyceraldehyde 3-phosphate <=> 3-Phospho-D-glyceroyl phosphate. Reaction R01061 (gap), as in step 6 of module M00001. Alternatively: Reaction R01063 (gap), as in step 6 of module M00001.
5. 3-Phospho-D-glyceroyl phosphate <=> 3-Phospho-D-glycerate. Reaction R01512 (pgk), as in step 7 of module M00001.

Propanoyl-CoA metabolism, propanoyl-CoA => succinyl-CoA (module M00741, partly present)
1. Propanoyl-CoA => (S)-Methylmalonyl-CoA. ATP + Propanoyl-CoA + HCO3- <=> ADP + Orthophosphate + (S)-Methylmalonyl-CoA (R01859, EC 6.4.1.3). Catalysed by propionyl-CoA carboxylase beta subunit: BMD_4412.
2. (S)-Methylmalonyl-CoA => (R)-Methylmalonyl-CoA. (R)-Methylmalonyl-CoA <=> (S)-Methylmalonyl-CoA (R02765, EC 5.1.99.1). Catalysed by methylmalonyl-CoA/ethylmalonyl-CoA epimerase: mce (BMD_4413).
3. (R)-Methylmalonyl-CoA <=> Succinyl-CoA (R00833, EC 5.4.99.2). Catalysed by methylmalonyl-CoA mutase: mutB (BMD_4421), mutA (BMD_4422).

Further reactions
* Acetyl-CoA => Malonyl-CoA. ATP + Acetyl-CoA + HCO3- <=> ADP + Orthophosphate + Malonyl-CoA (R00742, EC 6.4.1.2). Catalysed by acetyl-CoA carboxylase, biotin carboxylase subunit: accC (BMD_2463), BMD_4277, accC (BMD_4447); acetyl-CoA carboxylase carboxyl transferase subunit alpha: accA (BMD_4761); acetyl-CoA carboxylase carboxyl transferase subunit beta: accD (BMD_4762); acetyl-CoA carboxylase biotin carboxyl carrier protein: accB (BMD_2464), BMD_4276, accB (BMD_4448).
* (S)-3-Hydroxybutanoyl-CoA <=> Acetoacetyl-CoA. (S)-3-Hydroxybutanoyl-CoA + NAD+ <=> Acetoacetyl-CoA + NADH + H+ (R01975, EC 1.1.1.35). Catalysed by 3-hydroxyacyl-CoA dehydrogenase: fadN (BMD_4992).
* Acetoacetyl-CoA <=> Acetyl-CoA. 2 Acetyl-CoA <=> CoA + Acetoacetyl-CoA (R00238, EC 2.3.1.9). Catalysed by acetyl-CoA C-acetyltransferase: BMD_2333, BMD_2484, BMD_4393, mmgA (BMD_5171).
* Acetoacetyl-CoA <=> (R)-3-Hydroxybutanoyl-CoA. (R)-3-Hydroxybutanoyl-CoA + NADP+ <=> Acetoacetyl-CoA + NADPH + H+ (R01977, EC 1.1.1.36). Catalysed by acetoacetyl-CoA reductase: phaB (BMD_1215).
* (R)-3-Hydroxybutanoyl-CoA <=> Crotonoyl-CoA. (R)-3-Hydroxybutanoyl-CoA <=> Crotonoyl-CoA + H2O (R03027, EC 4.2.1.55). Catalysed by 3-hydroxybutyryl-CoA dehydratase: BMD_3608.
* (2S)-Ethylmalonyl-CoA <=> (2R)-Ethylmalonyl-CoA (R09979, EC 5.1.99.1). Catalysed by methylmalonyl-CoA/ethylmalonyl-CoA epimerase: mce.
* D-Erythrose 4-phosphate + Glycerone phosphate => Sedoheptulose 1,7-bisphosphate. Sedoheptulose 1,7-bisphosphate <=> Glycerone phosphate + D-Erythrose 4-phosphate (R01829, EC 4.1.2.13). Catalysed by fructose-bisphosphate aldolase, class II: fba.
* Hydrogen peroxide => Oxygen. 2 Hydrogen peroxide <=> Oxygen + 2 H2O (R00009, EC 1.11.1.6). Catalysed by catalase: BMD_3040, katA (BMD_5226).
* Glycine => L-Serine. 5,10-Methylenetetrahydrofolate + Glycine + H2O <=> Tetrahydrofolate + L-Serine (R00945, EC 2.1.2.1). Catalysed by glycine hydroxymethyltransferase: glyA (BMD_5146).
* (S)-Malate <=> Pyruvate. (S)-Malate + NAD+ <=> Pyruvate + CO2 + NADH + H+ (R00214, EC 1.1.1.38). Catalysed by malate dehydrogenase (oxaloacetate-decarboxylating): BMD_2014, BMD_2037, BMD_2620, BMD_3115, BMD_3745, BMD_4764.
* Acetate => Acetyl-CoA. ATP + Acetate + CoA <=> AMP + Diphosphate + Acetyl-CoA (R00235, EC 6.2.1.1). Catalysed by acetyl-CoA synthetase: BMD_2437, acsA (BMD_4798).
* Formate + Tetrahydrofolate => 10-Formyltetrahydrofolate. Tetrahydrofolate + Formate + ATP <=> ADP + Orthophosphate + 10-Formyltetrahydrofolate (R00943, EC 6.3.4.3). Catalysed by formate--tetrahydrofolate ligase: fhs (BMD_1938).
* 10-Formyltetrahydrofolate => 5,10-Methenyltetrahydrofolate. 5,10-Methenyltetrahydrofolate + H2O <=> 10-Formyltetrahydrofolate + H+ (R01655, EC 3.5.4.9). Catalysed by methylenetetrahydrofolate dehydrogenase (NADP+) / methenyltetrahydrofolate cyclohydrolase: BMD_2060.
* 5,10-Methenyltetrahydrofolate => 5,10-Methylenetetrahydrofolate. 5,10-Methylenetetrahydrofolate + NADP+ <=> 5,10-Methenyltetrahydrofolate + NADPH (R01220, EC 1.5.1.5). Catalysed by methylenetetrahydrofolate dehydrogenase (NADP+) / methenyltetrahydrofolate cyclohydrolase: BMD_2060.
* Propanoyl-CoA => Propenoyl-CoA. Electron-transferring flavoprotein + Propanoyl-CoA <=> Reduced electron-transferring flavoprotein + Propenoyl-CoA (R04432, EC 1.3.8.1). Catalysed by butyryl-CoA dehydrogenase: acdA (BMD_5168).
* 3-Oxopropanoate => Acetyl-CoA. 3-Oxopropanoate + CoA + NAD+ <=> Acetyl-CoA + CO2 + NADH + H+ (R00705, EC 1.2.1.18, 1.2.1.27). Catalysed by malonate-semialdehyde dehydrogenase (acetylating) / methylmalonate-semialdehyde dehydrogenase: mmsA (BMD_0493), mmsA (BMD_1655), mmsA (BMD_3463), mmsA (BMD_4404).
* 3-Oxopropanoate => Acetyl-CoA. 3-Oxopropanoate + CoA + NADP+ <=> Acetyl-CoA + CO2 + NADPH + H+ (R00706, EC 1.2.1.18). Catalysed by malonate-semialdehyde dehydrogenase (acetylating) / methylmalonate-semialdehyde dehydrogenase: mmsA.
* Oxaloacetate => Phosphoenolpyruvate. ATP + Oxaloacetate <=> ADP + Phosphoenolpyruvate + CO2 (R00341, EC 4.1.1.49). Catalysed by phosphoenolpyruvate carboxykinase (ATP): pckA (BMD_4848).
* D-Ribose 5-phosphate <=> 5-Phospho-alpha-D-ribose 1-diphosphate. ATP + D-Ribose 5-phosphate <=> AMP + 5-Phospho-alpha-D-ribose 1-diphosphate (R01049, EC 2.7.6.1). Catalysed by ribose-phosphate pyrophosphokinase: prs (BMD_0068).
* (Z)-But-2-ene-1,2,3-tricarboxylate <=> (2S,3R)-3-Hydroxybutane-1,2,3-tricarboxylate. (2S,3R)-3-Hydroxybutane-1,2,3-tricarboxylate <=> (Z)-But-2-ene-1,2,3-tricarboxylate + H2O (R04425, EC 4.2.1.99). Catalysed by aconitate hydratase A / 2-methylisocitrate dehydratase: acnA.
* Pyruvate => Acetyl-CoA. Pyruvate + CoA + NAD+ <=> Acetyl-CoA + CO2 + NADH + H+ (R00209, EC 1.2.1.104). Catalysed by pyruvate dehydrogenase E1 component subunit alpha: pdhA (BMD_1326); pyruvate dehydrogenase E1 component subunit beta: pdhB (BMD_1327); dihydrolipoyl dehydrogenase: pdhD, acoL, lpdV; pyruvate dehydrogenase E2 component (dihydrolipoyllysine-residue acetyltransferase): pdhC (BMD_1328), acoC (BMD_1874).
* Butanoyl-CoA => Crotonoyl-CoA. Butanoyl-CoA + FAD <=> FADH2 + Crotonoyl-CoA (R01175, EC 1.3.8.1). Catalysed by butyryl-CoA dehydrogenase: acdA.
* (S)-3-Hydroxybutanoyl-CoA <=> Acetoacetyl-CoA. (S)-3-Hydroxybutanoyl-CoA + NADP+ <=> Acetoacetyl-CoA + NADPH + H+ (R01976, EC 1.1.1.157). Catalysed by 3-hydroxybutyryl-CoA dehydrogenase: BMD_2319, mmgB (BMD_5170).
* D-Glyceraldehyde 3-phosphate => 3-Phospho-D-glycerate. D-Glyceraldehyde 3-phosphate + NADP+ + H2O <=> 3-Phospho-D-glycerate + NADPH + H+ (R01058, EC 1.2.1.9). Catalysed by glyceraldehyde-3-phosphate dehydrogenase (NADP+): gapN (BMD_1844).
* 2-Oxoglutarate => Succinyl-CoA. 2-Oxoglutarate + CoA + NAD+ <=> Succinyl-CoA + CO2 + NADH + H+ (R08549, EC 1.2.1.105). Catalysed by 2-oxoglutarate dehydrogenase E1 component: odhA; dihydrolipoyl dehydrogenase: pdhD, acoL, lpdV; 2-oxoglutarate dehydrogenase E2 component (dihydrolipoamide succinyltransferase): odhB.
* alpha-D-Glucose 6-phosphate <=> beta-D-Fructose 6-phosphate (R02740, EC 5.3.1.9). Catalysed by glucose-6-phosphate isomerase: pgi.
* L-Serine => Ammonia + Pyruvate. L-Serine <=> Pyruvate + Ammonia (R00220, EC 4.3.1.17, 4.3.1.19). Catalysed by L-serine dehydratase: sdaAA (BMD_4213), sdaAB (BMD_4214); threonine dehydratase: ilvA (BMD_4043).
* Formate => CO2. Formate + NAD+ <=> H+ + CO2 + NADH (R00519, EC 1.17.1.9). Catalysed by formate dehydrogenase major subunit: fdhA (BMD_5026).
* D-Gluconic acid => 6-Phospho-D-gluconate. ATP + D-Gluconic acid <=> ADP + 6-Phospho-D-gluconate (R01737, EC 2.7.1.12). Catalysed by gluconokinase: gntK (BMD_0754).
* Formaldehyde => Formate. S-(Hydroxymethyl)glutathione + NAD+ <=> S-Formylglutathione + NADH + H+ (R06983, EC 1.1.1.284). Catalysed by S-(hydroxymethyl)glutathione dehydrogenase / alcohol dehydrogenase: BMD_2194, BMD_3630.
* Links beta-D-Glucose and D-Glucono-1,5-lactone. beta-D-Glucose + NAD+ <=> D-Glucono-1,5-lactone + NADH + H+ (R01520, EC 1.1.1.47). Catalysed by glucose 1-dehydrogenase: gdh (BMD_0838), BMD_1054, BMD_1796, BMD_3374.
* Links beta-D-Glucose and D-Glucono-1,5-lactone. beta-D-Glucose + NADP+ <=> D-Glucono-1,5-lactone + NADPH + H+ (R01521, EC 1.1.1.47). Catalysed by glucose 1-dehydrogenase: gdh, BMD_1054, BMD_1796, BMD_3374.

Modules complete in this genome
* Serine biosynthesis, glycerate-3P => serine (M00020)
* Cysteine biosynthesis, serine => cysteine (M00021)
* Formaldehyde assimilation, ribulose monophosphate pathway (M00345)
* Citrate cycle, first carbon oxidation, oxaloacetate => 2-oxoglutarate (M00010)
* Citrate cycle, second carbon oxidation, 2-oxoglutarate => oxaloacetate (M00011)
* Glyoxylate cycle (M00012)
* Glycolysis, core module involving three-carbon compounds (M00002)
* Pentose phosphate pathway (Pentose phosphate cycle) (M00004)
* PRPP biosynthesis, ribose-5P => PRPP (M00005)
* Pentose phosphate pathway, oxidative phase, glucose-6P => ribulose-5P (M00006)
* Glycolysis (Embden-Meyerhof pathway), glucose => pyruvate (M00001)
* Pentose phosphate pathway, non-oxidative phase, fructose-6P => ribose-5P (M00007)
* Citrate cycle (TCA cycle, Krebs cycle) (M00009)
* Glycine cleavage system (M00621)
* Phosphate acetyltransferase-acetate kinase pathway, acetyl-CoA => acetate (M00579)
* Pentose phosphate pathway, archaea, fructose-6P => ribose-5P (M00580)
* CAM (Crassulacean acid metabolism), dark (M00168)
* Pyruvate oxidation, pyruvate => acetyl-CoA (M00307)
